One subsystem of Phenylobacterium-zucineum (paromita98/RECONSTRUCTION-OF-GENOME-SCALE-METABOLIC-MODEL), a genome-scale metabolic model of Phenylobacterium zucineum: 16 reactions and 7 genes.

1. Propanoate:CoA ligase (AMP-forming), EC 6.2.1.17
   ATP + CoA + Propionate -> H+ + AMP + PPi + Propionyl-CoA  (cytosol)
   Genes: NC_011144_1_3239391_3241313 or NC_011144_1_3860607_3862535

2. Butanoyl-CoA:oxygen 2-oxidoreductase, EC 1.3.8.1
   Crotonyl-CoA + FADH2 -> H+ + FAD + Butyryl-CoA  (cytosol)
   Genes: NC_011144_1_3796835_3798613 or NC_011144_1_592058_590484

3. ATP:propanoate adenylyltransferase, EC 6.2.1.17
   ATP + Propionate -> PPi + Propionyladenylate  (cytosol)
   Genes: NC_011144_1_3239391_3241313 or NC_011144_1_3860607_3862535

4. Propionyladenylate:CoA propionyltransferase, EC 6.2.1.17
   CoA + Propionyladenylate -> H+ + AMP + Propionyl-CoA  (cytosol)
   Genes: NC_011144_1_3239391_3241313 or NC_011144_1_3860607_3862535

5. 2-Methylpropanoyl-CoA:oxygen 2,3-oxidoreductase, EC 1.3.8.1
   O2 + 2 Isobutyryl-CoA -> 2 H2O + 2 Methacrylyl-CoA  (cytosol)
   Genes: NC_011144_1_3796835_3798613 or NC_011144_1_592058_590484

6. 3-Hydroxypropionyl-CoA hydro-lyase, EC 4.2.1.17
   3-Hydroxypropanoyl-CoA <-> H2O + Acrylyl-CoA  (cytosol)
   Genes: NC_011144_1_3649514_3651364

7. rxn02260, EC 3.1.2.4
   H2O + 3-Hydroxypropanoyl-CoA -> 2 H+ + CoA + Hydracrylic acid  (cytosol)
   Genes: NC_011144_1_1884638_1883598

8. 3-hydroxypropanoate:NAD+ oxidoreductase, EC 1.1.1.59
   NAD + Hydracrylic acid <-> H+ + NADH + 3-Oxopropanoate  (cytosol)
   Genes: NC_011144_1_1264871_1266499

9. L-Alanine:3-oxopropanoate aminotransferase, EC 2.6.1.18
   L-Alanine + 3-Oxopropanoate <-> Pyruvate + beta-Alanine  (cytosol)

10. L-Alanine:3-oxopropanoate aminotransferase, EC 2.6.1.18
   L-Alanine + 3-Oxo-2-methylpropanoate <-> Pyruvate + L-3-Amino-isobutyrate  (cytosol)

11. rxn02261, EC 3.1.2.4
   H2O + 3-Hydroxypropanoyl-CoA -> 2 H+ + CoA + Hydracrylic acid  (cytosol)
   Genes: NC_011144_1_1884638_1883598

12. (S)-2-methylbutanoyl-CoA:oxygen 2,3-oxidoreductase, EC 1.3.8.1
   O2 + 2 2-Methylbutyryl-CoA -> 2 H2O + 2 Tiglyl-CoA  (cytosol)
   Genes: NC_011144_1_3796835_3798613 or NC_011144_1_592058_590484

13. 3-Hydroxy-2-methylpropanoyl-CoA hydrolase, EC 3.1.2.4
   H2O + 3-Hydroxyisobutyryl-CoA -> 2 H+ + CoA + 3-Hydroxyisobutyrate  (cytosol)
   Genes: NC_011144_1_1884638_1883598

14. Hexanoyl-CoA:(acceptor) 2,3-oxidoreductase, EC 1.3.8.8
   H+ + FAD + Hexanoyl-CoA <-> FADH2 + (2E)-Hexenoyl-CoA  (cytosol)
   Genes: NC_011144_1_3796835_3798613 or NC_011144_1_592058_590484

15. (S)-3-Hydroxyisobutyryl-CoA hydrolase, EC 3.1.2.4
   H2O + (S)-3-Hydroxyisobutyryl-CoA -> H+ + CoA + 3-Hydroxyisobutyrate  (cytosol)
   Genes: NC_011144_1_1884638_1883598

16. 3-Hydroxy-2-methylpropanoyl-CoA hydrolase, EC 3.1.2.4
   H2O + 3-Hydroxyisobutyryl-CoA -> 2 H+ + CoA + (2R)-3-hydroxy-2-methylpropanoate  (cytosol)
   Genes: NC_011144_1_1884638_1883598

Genes: NC_011144_1_3239391_3241313, NC_011144_1_3860607_3862535, NC_011144_1_3796835_3798613, NC_011144_1_592058_590484, NC_011144_1_1264871_1266499, NC_011144_1_3649514_3651364, NC_011144_1_1884638_1883598

Subsystem: beta-alanine biosynthesis II